Histidine metabolism in Leifsonia xyli subsp. xyli (strain CTCB07)
Subsystem of Path2Models BMID000000141773, a genome-scale metabolic model of Leifsonia xyli subsp. xyli (strain CTCB07). It holds 13 reactions and 14 genes.
The model assigns no subsystems; reactions are grouped by the KEGG pathway of their KEGG reaction, so a group may be only a fragment of its pathway. Arrows are two-way because the pipeline did not curate directions.

reaction | equation | compartment | EC | gene rule | PMID
MNXR2963_i: L-histidine ammonia-lyase (urocanate-forming) | NH4(+) + trans-urocanate ⇌ L-histidine zwitterion | intracellular | 4.3.1.3 | Lxx22140 | -
MNXR59227_i: L-histidinal:NAD+ oxidoreductase | H2O + L-histidinal + NAD(+) ⇌ 2 H(+) + NADH(2-) + L-histidine zwitterion | intracellular | 1.1.1.23 | Lxx15120 | -
MNXR790_i: S-adenosyl-L-methionine:L-histidine N-methyltransferase | H(+) + S-adenosyl-L-homocysteine + N(pros)-methyl-L-histidine ⇌ L-histidine zwitterion + S-adenosyl-L-methionine | intracellular | 2.1.1.- | Lxx11880 | -
MNXR3098_i: Imidazole acetaldehyde:NAD+ oxidoreductase | 2 H(+) + NADH(2-) + imidazole-4-acetate ⇌ imidazole-4-acetaldehyde + H2O + NAD(+) | intracellular | 1.2.1.3 | Lxx22600 | -
MNXR58251_i: L-Histidinol:NAD+ oxidoreductase | H(+) + NADH(2-) + L-histidinal ⇌ L-histidinol(1+) + NAD(+) | intracellular | 1.1.1.23 | Lxx15120 | -
MNXR2969_i: L-Histidinol-phosphate phosphohydrolase | L-histidinol(1+) + phosphate ⇌ L-histidinol phosphate(1-) + H2O | intracellular | 3.1.3.15 | Lxx13400 | -
MNXR31722_i: 5-Amino-2-oxopentanoate:2-oxoglutarate aminotransferase | 3-(imidazol-4-yl)-2-oxopropyl phosphate(2-) + L-glutamate ⇌ L-histidinol phosphate(1-) + 2-oxoglutarate | intracellular | 2.6.1.9 | Lxx15860 or Lxx25080 | -
MNXR55088_i: 1-(5-phospho-D-ribosyl)-ATP:diphosphate phospho-alpha-D-ribosyl-transferase | ATP + 5-phosphoribosyl diphosphate ⇌ diphosphate(3-) + 1-(5-phospho-D-ribosyl)-ATP | intracellular | 2.4.2.17 | Lxx11220 | -
MNXR4426_i: Phosphoribosyl-ATP pyrophosphohydrolase | H(+) + diphosphate(3-) + 1-(5-phosphoribosyl)-5'-AMP ⇌ 1-(5-phospho-D-ribosyl)-ATP + H2O | intracellular | 3.6.1.31 | Lxx11210 | -
MNXR3090_i: D-erythro-1-(Imidazol-4-yl)glycerol 3-phosphate hydro-lyase | 3-(imidazol-4-yl)-2-oxopropyl phosphate(2-) + H2O ⇌ D-erythro-1-(imidazol-4-yl)glycerol 3-phosphate(2-) | intracellular | 4.2.1.19 | Lxx15850 | -
MNXR31741_i: R04558 | H(+) + D-erythro-1-(imidazol-4-yl)glycerol 3-phosphate(2-) + 5-amino-1-(5-phospho-D-ribosyl)imidazole-4-carboxamide(2-) + L-glutamate ⇌ 5-[(5-phospho-1-deoxy-D-ribulos-1-ylimino)methylamino]-1-(5-phospho-D-ribosyl)imidazole-4-carboxamide + L-glutamine zwitterion | intracellular | 2.4.2.-, 4.1.3.- | Lxx11230 or Lxx15840 | -
MNXR4439_i: N-(5'-Phospho-D-ribosylformimino)-5-amino-1- (5''-phospho-D-ribosyl)-4-imidazolecarboxamide ketol-isomerase | 1-(5-phospho-D-ribosyl)-5-[(5-phospho-D-ribosylamino)methylideneamino]imidazole-4-carboxamide(4-) ⇌ 5-[(5-phospho-1-deoxy-D-ribulos-1-ylimino)methylamino]-1-(5-phospho-D-ribosyl)imidazole-4-carboxamide | intracellular | 5.3.1.16 | Lxx15830 | -
MNXR4424_i: 1-(5-phospho-D-ribosyl)-AMP 1,6-hydrolase | 1-(5-phospho-D-ribosyl)-5-[(5-phospho-D-ribosylamino)methylideneamino]imidazole-4-carboxamide(4-) ⇌ 1-(5-phosphoribosyl)-5'-AMP + H2O | intracellular | 3.5.4.19 | Lxx11240 | -

Genes: Lxx22140, Lxx22600, Lxx11220, Lxx15120, Lxx13400, Lxx15860, Lxx25080, Lxx15850, Lxx15830, Lxx11240, Lxx11210, Lxx11230, Lxx15840, Lxx11880